Citric Acid Cycle in Methanosarcina acetivorans C2A
Subsystem of OptFlux repository model iMB745, a genome-scale metabolic model of Methanosarcina acetivorans C2A. It holds 6 reactions and 8 genes.
The model file names no subsystems; reactions are grouped by the subsystem or pathway that their identifiers have in BiGG, VMH, KEGG or MetaCyc, so a group may be only a fragment of its pathway.

reaction | equation | compartment | EC | gene rule | PMID
ACONTa: Aconitase (half-reaction A, Citrate hydro-lyase) | cit <=> acon-C + h2o | cytoplasm | 4.2.1.3 | acnA | -
ACONTb: Aconitase (half-reaction B, Isocitrate hydro-lyase) | icit <=> acon-C + h2o | cytoplasm | 4.2.1.3 | acnA | -
CS: Citrate synthase | cit + coa + h <=> accoa + h2o + oaa | cytoplasm | 2.3.3.1, 2.3.3.16, 2.3.3.3 | MA_RS01330 | -
MDH: Malate dehydrogenase | mal-L + nad <=> h + nadh + oaa | cytoplasm | 1.1.1.299, 1.1.1.37 | mdh | -
FUM: Fumarase | mal-L <=> fum + h2o | cytoplasm | 4.2.1.2 | fumC or (MA_RS12985 and MA_RS12990) | -
OORr | akg + coa + 2 fdox <=> co2 + 2 fdred + h + succoa | cytoplasm | - | MA_RS16080 and MA_RS16085 | -

Genes: acnA, MA_RS01330, fumC, MA_RS12985, MA_RS12990, mdh, MA_RS16080, MA_RS16085